De Novo Triacylglycerol Biosynthesis TG(24:1(15Z)/18:3(9Z,12Z,15Z)/20:4(8Z,11Z,14Z,17Z)) (PW174522)

Organism: Rattus norvegicus
Category: Metabolic
Propagated by homology from PW024934

Reactions among these elements:
1. Dihydroxyacetone phosphate + NADH => Glycerol 3-phosphate + NAD; catalyst: Glycerol-3-phosphate dehydrogenase [NAD(+)], cytoplasmic
2. Nervonoyl-CoA + Glycerol 3-phosphate => Coenzyme A + LysoPA(24:1(15Z)/0:0); catalyst: Glycerol-3-phosphate acyltransferase (Gpat2)
3. LysoPA(24:1(15Z)/0:0) + α-Linolenoyl-CoA => Coenzyme A + PA(24:1(15Z)/18:3(9Z,12Z,15Z)); catalyst: 1-Acyl-sn-glycerol-3-phosphate acyltransferase
4. PA(24:1(15Z)/18:3(9Z,12Z,15Z)) + Water => DG(24:1(15Z)/18:3(9Z,12Z,15Z)/0:0) + Phosphate; catalyst: Phosphatidate phosphatase
5. DG(24:1(15Z)/18:3(9Z,12Z,15Z)/0:0) + Eicosatetraenoyl-CoA => TG(24:1(15Z)/18:3(9Z,12Z,15Z)/20:4(8Z,11Z,14Z,17Z)) + Coenzyme A; catalyst: Diacylglycerol O-acyltransferase

Proteins:
Glycerol-3-phosphate dehydrogenase [NAD(+)], cytoplasmic (Gpd1, Q5I0F4)

Metabolites:
Coenzyme A; DG(24:1(15Z)/18:3(9Z,12Z,15Z)/0:0); Dihydroxyacetone phosphate; Eicosatetraenoyl-CoA; Glycerol 3-phosphate; Hydrogen Ion; LysoPA(24:1(15Z)/0:0); NAD; NADH; Nervonoyl-CoA; PA(24:1(15Z)/18:3(9Z,12Z,15Z)); Phosphate; TG(24:1(15Z)/18:3(9Z,12Z,15Z)/20:4(8Z,11Z,14Z,17Z)); Water; α-Linolenoyl-CoA

Summary:
A triglyceride (TG, triacylglycerol, TAG, or triacylglyceride) is an ester derived from glycerol and three fatty acids. Triglycerides are the main constituents of body fat in humans and other animals, as well as vegetable fat. They are also present in the blood to enable the bidirectional transference of adipose fat and blood glucose from the liver, and are a major component of human skin oils. (Wikipedia) De novo biosynthesis of triglycerides is also known as the phosphatidic acid pathway, and it is mainly associated with the liver and adipose tissue. All membrane-localized enzymes are coloured dark green in the image. First, dihydroxyacetone phosphate (or glycerone phosphate) from glycolysis is used by the cytosolic enzyme glycerol-3-phosphate dehydrogenase [NAD(+)] to synthesize sn-glycerol 3-phosphate. Second, the mitochondrial outer membrane enzyme glycerol-3-phosphate acyltransferase esterifies an acyl-group to the sn-1 position of sn-glycerol 3-phosphate to form 1-acyl-sn-glycerol 3-phosphate (lysophosphatidic acid or LPA). The next three steps are localized to the endoplasmic reticulum membrane. The enzyme 1-acyl-sn-glycerol-3-phosphate acyltransferase converts LPA into phosphatidic acid (1,2-diacyl-sn-glycerol 3-phosphate) by esterifying an acyl-group to the sn-2 position of the glycerol backbone. Next, magnesium-dependent phosphatidate phosphatase catalyzes the conversion of phosphatidic acid into diacylglycerol. Last, the enzyme diacylglycerol O-acyltransferase synthesizes triacylglycerol from diacylglycerol and a fatty acyl-CoA.